Organism: Mus musculus
Category: Metabolic

## Description
A triglyceride (TG, triacylglycerol, TAG, or triacylglyceride) is an ester derived from glycerol and three fatty acids. Triglycerides are the main constituents of body fat in humans and other animals, as well as vegetable fat. They are also present in the blood to enable the bidirectional transference of adipose fat and blood glucose from the liver, and are a major component of human skin oils (Wikipedia). De novo biosynthesis of triglycerides is also known as the phosphatidic acid pathway, and it is mainly associated with the liver and adipose tissue. All membrane-localized enzymes are coloured dark green in the image. First, dihydroxyacetone phosphate (or glycerone phosphate) from glycolysis is used by the cytosolic enzyme glycerol-3-phosphate dehydrogenase [NAD(+)] to synthesize sn-glycerol 3-phosphate. Second, the mitochondrial outer membrane enzyme glycerol-3-phosphate acyltransferase esterifies an acyl-group to the sn-1 position of sn-glycerol 3-phosphate to form 1-acyl-sn-glycerol 3-phosphate (lysophosphatidic acid or LPA). The next three steps are localized to the endoplasmic reticulum membrane. The enzyme 1-acyl-sn-glycerol-3-phosphate acyltransferase converts LPA into phosphatidic acid (1,2-diacyl-sn-glycerol 3-phosphate) by esterifying an acyl-group to the sn-2 position of the glycerol backbone. Next, magnesium-dependent phosphatidate phosphatase catalyzes the conversion of phosphatidic acid into diacylglycerol. Last, the enzyme diacylglycerol O-acyltransferase synthesizes triacylglycerol from diacylglycerol and a fatty acyl-CoA.

## Steps
1. NADH + Dihydroxyacetone phosphate + Hydrogen Ion => NAD + Glycerol 3-phosphate; enzyme: Glycerol-3-phosphate dehydrogenase [NAD(+)], cytoplasmic (Gpd1)
2. Pentadecanoyl-CoA + Glycerol 3-phosphate => Coenzyme A + LPA(15:0/0:0); enzyme: Glycerol-3-phosphate acyltransferase 1, mitochondrial (Gpam)
3. Transport: LPA(15:0/0:0) [Mitochondrial Outer Membrane] => LPA(15:0/0:0) [Endoplasmic Reticulum Membrane]
4. Stearoyl-CoA + LPA(15:0/0:0) => Coenzyme A + PA(15:0/18:0); enzyme: 1-acyl-sn-glycerol-3-phosphate acyltransferase beta (Agpat2)
5. PA(15:0/18:0) + Water => DG(15:0/18:0/0:0) + Phosphate; enzyme: Phosphatidate phosphatase LPIN1 (Lpin1)
6. DG(15:0/18:0/0:0) + Arachidonyl-CoA => Coenzyme A + TG(15:0/18:0/20:4(5Z,8Z,11Z,14Z)); enzyme: Diacylglycerol O-acyltransferase 1 (Dgat1)

## Linked pathways
Glycolysis via Dihydroxyacetone phosphate

## Proteins
Diacylglycerol O-acyltransferase 1 (Dgat1, Q9Z2A7); Glycerol-3-phosphate acyltransferase 1, mitochondrial (Gpam, Q61586); Phosphatidate phosphatase LPIN1 (Lpin1, Q91ZP3); 1-acyl-sn-glycerol-3-phosphate acyltransferase beta (Agpat2, Q8K3K7); Glycerol-3-phosphate dehydrogenase [NAD(+)], cytoplasmic (Gpd1, P13707)

## Metabolites
Arachidonyl-CoA; Coenzyme A; DG(15:0/18:0/0:0); Dihydroxyacetone phosphate; Glycerol 3-phosphate; Hydrogen Ion; LPA(15:0/0:0); NAD; NADH; PA(15:0/18:0); Pentadecanoyl-CoA; Phosphate; Stearoyl-CoA; TG(15:0/18:0/20:4(5Z,8Z,11Z,14Z)); Water

Pathway: De Novo Triacylglycerol Biosynthesis TG(15:0/18:0/20:4(5Z,8Z,11Z,14Z)) (SMP0064834, PW065844)